One subsystem of m9-EX_glc_e:7.44Context_Model (extrevaro/e-merlin), a genome-scale metabolic model of Pseudomonas putida KT2440: 4 reactions and 5 genes.
The model file names no subsystems; reactions are grouped by the subsystem or pathway that their identifiers have in BiGG, VMH, KEGG or MetaCyc, so a group may be only a fragment of its pathway.

1. Methylglutaconyl-CoA hydratase, EC 4.2.1.18
   3-Methylglutaconyl-CoA + H2O -> Hydroxymethylglutaryl CoA C27H39N7O20P3S  (cytosol)
   Genes: PP_4066

2. 2-oxoisovalerate dehydrogenase (acylating; 4-methyl-2-oxopentaoate), EC 1.2.1, 1.2.1.25
   4-Methyl-2-oxopentanoate + CoA + NAD+ <-> CO2 + Isovaleryl-CoA + NADH  (cytosol)
   Genes: PP_4401 and PP_4402 and PP_4403 and PP_4404

3. 2-oxoisovalerate dehydrogenase (acylating; 3-methyl-2-oxobutanoate), EC 1.2.1.25
   3-Methyl-2-oxobutanoate + CoA + NAD+ -> CO2 + Isobutyryl-CoA + NADH  (cytosol)
   Genes: PP_4401 and PP_4402 and PP_4403 and PP_4404

4. 2-oxoisovalerate dehydrogenase (acylating; 3-methyl-2-oxopentanoate), EC 1.2.1, 1.2.1.25
   (S)-3-Methyl-2-oxopentanoate + CoA + NAD+ -> 2-Methylbutanoyl-CoA + CO2 + NADH  (cytosol)
   Genes: PP_4401 and PP_4402 and PP_4403 and PP_4404

Subsystem: Valine, leucine and isoleucine degradation